AGORA2 Bacillus atrophaeus 1942: Fatty acid synthesis
Organism: Bacillus atrophaeus 1942
145 reactions and 30 genes.

reaction | equation | compartment | EC | gene rule | PMID
2-methylpropionyl-ACPmalonyl-[acyl-carrier-protein] C-acyltransferase (decarboxylating) | 2-methylpropionyl-ACP,isobutyryl-ACP + H+ + Malonyl-[acyl-carrier protein] -> 4-methyl-3-oxo-pentanoyl-ACP + acyl carrier protein + CO2 | cytosol | 2.3.1.41 | (BATR1942_RS03215 or BATR1942_RS02675) and (BATR1942_RS00910 or BATR1942_RS03220) | -
4-methyl-3-oxo-pentanoyl-ACPNADP+ oxidoreductase | 4-methyl-3-oxo-pentanoyl-ACP + H+ + NADPH <-> 4-methyl-3-hydroxy-pentanoyl-ACP + NADP+ | cytosol | 1.1.1.100 | BATR1942_RS11835 or BATR1942_RS00920 or BATR1942_RS16875 or BATR1942_RS05550 or BATR1942_RS07715 | -
3-methylbutanoyl-ACPmalonyl-[acyl-carrier-protein] C-acyltransferase (decarboxylating) | 3-methylbutanoyl-ACP,isovaleryl-ACP + H+ + Malonyl-[acyl-carrier protein] -> 5-methyl-3-oxo-hexanoyl-ACP + acyl carrier protein + CO2 | cytosol | 2.3.1.41 | (BATR1942_RS03220 or BATR1942_RS00910) and (BATR1942_RS03215 or BATR1942_RS02675) | -
5-methyl-3-oxo-hexanoyl-ACPNADP+ oxidoreductase | 5-methyl-3-oxo-hexanoyl-ACP + H+ + NADPH <-> 5-methyl-3-hydroxy-hexanoyl-ACP + NADP+ | cytosol | 1.1.1.100 | BATR1942_RS16875 or BATR1942_RS05550 or BATR1942_RS07715 or BATR1942_RS11835 or BATR1942_RS00920 | -
5-methyl-3-hydroxy-hexanoyl-ACP hydro-lyase | 5-methyl-3-hydroxy-hexanoyl-ACP -> 5-methyl-trans-hex-2-enoyl-ACP + H2O | cytosol | 4.2.1.59 | - | -
5mthex2eACP[c][e]:nad[c]P+ oxidoreductase (A-specific) | 5-methyl-trans-hex-2-enoyl-ACP + H+ + NADPH -> 5-methyl-hexanoyl-ACP + NADP+ | cytosol | 1.3.1.10 | BATR1942_RS01790 | -
5-methyl-hexanoyl-ACPmalonyl-[acyl-carrier-protein] C-acyltransferase (decarboxylating) | 5-methyl-hexanoyl-ACP + H+ + Malonyl-[acyl-carrier protein] -> 7-methyl-3-oxo-octanoyl-ACP + acyl carrier protein + CO2 | cytosol | 2.3.1.41 | (BATR1942_RS03215 or BATR1942_RS02675) and (BATR1942_RS00910 or BATR1942_RS03220) | -
7-methyl-3-oxo-octanoyl-ACPNADP+ oxidoreductase | 7-methyl-3-oxo-octanoyl-ACP + H+ + NADPH <-> 7-methyl-3-hydroxy-octanoyl-ACP + NADP+ | cytosol | 1.1.1.100 | BATR1942_RS00920 or BATR1942_RS11835 or BATR1942_RS16875 or BATR1942_RS05550 or BATR1942_RS07715 | -
7-methyl-3-hydroxy-octanoyl-ACP hydro-lyase | 7-methyl-3-hydroxy-octanoyl-ACP -> 7-methyl-trans-oct-2-enoyl-ACP + H2O | cytosol | 4.2.1.59 | - | -
7mtoct2eACP[c][e]:nad[c]P+ oxidoreductase (A-specific) | 7-methyl-trans-oct-2-enoyl-ACP + H+ + NADPH -> 7-methyl-octanoyl-ACP + NADP+ | cytosol | 1.3.1.10 | BATR1942_RS01790 | -
7-methyl-octanoyl-ACPmalonyl-[acyl-carrier-protein] C-acyltransferase (decarboxylating) | 7-methyl-octanoyl-ACP + H+ + Malonyl-[acyl-carrier protein] -> 9-methyl-3-oxo-decanoyl-ACP + acyl carrier protein + CO2 | cytosol | 2.3.1.41 | (BATR1942_RS03220 or BATR1942_RS00910) and (BATR1942_RS03215 or BATR1942_RS02675) | -
9-methyl-3-oxo-decanoyl-ACPNADP+ oxidoreductase | 9-methyl-3-oxo-decanoyl-ACP + H+ + NADPH <-> 9-methyl-3-hydroxy-decanoyl-ACP + NADP+ | cytosol | 1.1.1.100 | BATR1942_RS16875 or BATR1942_RS07715 or BATR1942_RS05550 or BATR1942_RS11835 or BATR1942_RS00920 | -
9-methyl-3-hydroxy-decanoyl-ACP hydro-lyase | 9-methyl-3-hydroxy-decanoyl-ACP -> 9-methyl-trans-dec-2-enoyl-ACP + H2O | cytosol | 4.2.1.59 | - | -
9mtdec2eACP[c][e]:nad[c]P+ oxidoreductase (A-specific | 9-methyl-trans-dec-2-enoyl-ACP + H+ + NADPH -> 9-methyl-decanoyl-ACP + NADP+ | cytosol | 1.3.1.10 | BATR1942_RS01790 | -
9-methyl-decanoyl-ACPmalonyl-[acyl-carrier-protein] C-acyltransferase (decarboxylating) | 9-methyl-decanoyl-ACP + H+ + Malonyl-[acyl-carrier protein] -> 11-methyl-3-oxo-dodecanoyl-ACP + acyl carrier protein + CO2 | cytosol | 2.3.1.41 | (BATR1942_RS02675 or BATR1942_RS03215) and (BATR1942_RS00910 or BATR1942_RS03220) | -
11-methyl-3-oxo-dodecanoyl-ACPNADP+ oxidoreductase | 11-methyl-3-oxo-dodecanoyl-ACP + H+ + NADPH <-> 11-methyl-3-hydroxy-dodecanoyl-ACP + NADP+ | cytosol | 1.1.1.100 | BATR1942_RS05550 or BATR1942_RS07715 or BATR1942_RS16875 or BATR1942_RS11835 or BATR1942_RS00920 | -
11-methyl-3-hydroxy-dodecanoyl-ACP hydro-lyase | 11-methyl-3-hydroxy-dodecanoyl-ACP -> 11-methyl-trans-dodec-2-enoyl-ACP + H2O | cytosol | 4.2.1.59 | - | -
11mtddec2eACP[c][e]:nad[c]P+ oxidoreductase (A-specific) | 11-methyl-trans-dodec-2-enoyl-ACP + H+ + NADPH -> 11-methyl-dodecanoyl-ACP + NADP+ | cytosol | 1.3.1.10 | BATR1942_RS01790 | -
11-methyl-dodecanoyl-ACPmalonyl-[acyl-carrier-protein] C-acyltransferase (decarboxylating) | 11-methyl-dodecanoyl-ACP + H+ + Malonyl-[acyl-carrier protein] -> 13-methyl-3-oxo-tetra-decanoyl-ACP + acyl carrier protein + CO2 | cytosol | 2.3.1.41 | (BATR1942_RS03215 or BATR1942_RS02675) and (BATR1942_RS00910 or BATR1942_RS03220) | -
13-methyl-3-oxo-tetra-decanoyl-ACPNADP+ oxidoreductase | 13-methyl-3-oxo-tetra-decanoyl-ACP + H+ + NADPH <-> 13-methyl-3-hydroxy-tetra-decanoyl-ACP + NADP+ | cytosol | 1.1.1.100 | BATR1942_RS16875 or BATR1942_RS05550 or BATR1942_RS07715 or BATR1942_RS00920 or BATR1942_RS11835 | -
13-methyl-3-hydroxy-tetra-decanoyl-ACP hydro-lyase | 13-methyl-3-hydroxy-tetra-decanoyl-ACP -> 13-methyl-trans-tetra-dec-2-enoyl-ACP + H2O | cytosol | 4.2.1.59 | - | -
13mtmrs2eACP[c][e]:nad[c]P+ oxidoreductase (A-specific) | 13-methyl-trans-tetra-dec-2-enoyl-ACP + H+ + NADPH -> 13-methyl-tetra-decanoyl-ACP + NADP+ | cytosol | 1.3.1.10 | BATR1942_RS01790 | -
13-methyl-tetra-decanoyl-ACPmalonyl-[acyl-carrier-protein] C-acyltransferase (decarboxylating) | 13-methyl-tetra-decanoyl-ACP + H+ + Malonyl-[acyl-carrier protein] -> 15-methyl-3-oxo-hexa-decanoyl-ACP + acyl carrier protein + CO2 | cytosol | 2.3.1.41 | (BATR1942_RS03215 or BATR1942_RS02675) and (BATR1942_RS00910 or BATR1942_RS03220) | -
15-methyl-3-oxo-hexa-decanoyl-ACPNADP+ oxidoreductase | 15-methyl-3-oxo-hexa-decanoyl-ACP + H+ + NADPH <-> 15-methyl-3-hydroxy-hexa-decanoyl-ACP + NADP+ | cytosol | 1.1.1.100 | BATR1942_RS05550 or BATR1942_RS07715 or BATR1942_RS16875 or BATR1942_RS00920 or BATR1942_RS11835 | -
15-methyl-3-hydroxy-hexa-decanoyl-ACP hydro-lyase | 15-methyl-3-hydroxy-hexa-decanoyl-ACP -> 15-methyl-trans-hexa-dec-2-enoyl-ACP + H2O | cytosol | 4.2.1.59 | - | -
15mtpalm2eACP[c][e]:nad[c]P+ oxidoreductase (A-specific) | 15-methyl-trans-hexa-dec-2-enoyl-ACP + H+ + NADPH -> 15-methyl-hexa-decanoyl-ACP + NADP+ | cytosol | 1.3.1.10 | BATR1942_RS01790 | -
15-methyl-trans-hexa-dec-2-enoyl-ACPNAD+ oxidoreductase (A-specific) | 15-methyl-trans-hexa-dec-2-enoyl-ACP + H+ + NADH -> 15-methyl-hexa-decanoyl-ACP + NAD+ | cytosol | 1.3.1.9 | BATR1942_RS03420 | -
13-methyl-trans-tetra-dec-2-enoyl-ACPNAD+ oxidoreductase (A-specific) | 13-methyl-trans-tetra-dec-2-enoyl-ACP + H+ + NADH -> 13-methyl-tetra-decanoyl-ACP + NAD+ | cytosol | 1.3.1.9 | BATR1942_RS03420 | -
11-methyl-trans-dodec-2-enoyl-ACPNAD+ oxidoreductase (A-specific) | 11-methyl-trans-dodec-2-enoyl-ACP + H+ + NADH -> 11-methyl-dodecanoyl-ACP + NAD+ | cytosol | 1.3.1.9 | BATR1942_RS03420 | -
9-methyl-trans-dec-2-enoyl-ACPNAD+ oxidoreductase (A-specific) | 9-methyl-trans-dec-2-enoyl-ACP + H+ + NADH -> 9-methyl-decanoyl-ACP + NAD+ | cytosol | 1.3.1.9 | BATR1942_RS03420 | -
7-methyl-trans-oct-2-enoyl-ACPNAD+ oxidoreductase (A-specific) | 7-methyl-trans-oct-2-enoyl-ACP + H+ + NADH -> 7-methyl-octanoyl-ACP + NAD+ | cytosol | 1.3.1.9 | BATR1942_RS03420 | -
5-methyl-trans-hex-2-enoyl-ACPNAD+ oxidoreductase (A-specific) | 5-methyl-trans-hex-2-enoyl-ACP + H+ + NADH -> 5-methyl-hexanoyl-ACP + NAD+ | cytosol | 1.3.1.9 | BATR1942_RS03420 | -
4-methyl-3-oxo-hexanoyl-ACPmalonyl-[acyl-carrier-protein] C-acyltransferase (decarboxylating) | 2-methylbutanoyl-ACP,2-methylbutyryl-ACP + H+ + Malonyl-[acyl-carrier protein] -> 4-methyl-3-oxo-hexanoyl-ACP + acyl carrier protein + CO2 | cytosol | 2.3.1.41 | (BATR1942_RS00910 or BATR1942_RS03220) and (BATR1942_RS03215 or BATR1942_RS02675) | -
4-methyl-3-oxo-hexanoyl-ACPNADP+ oxidoreductase | 4-methyl-3-oxo-hexanoyl-ACP + H+ + NADPH <-> 4-methyl-3-hydroxy-hexanoyl-ACP + NADP+ | cytosol | 1.1.1.100 | BATR1942_RS05550 or BATR1942_RS07715 or BATR1942_RS16875 or BATR1942_RS11835 or BATR1942_RS00920 | -
4-methyl-3-hydroxy-hexanoyl-ACP hydro-lyase | 4-methyl-3-hydroxy-hexanoyl-ACP -> 4-methyl-trans-hex-2-enoyl-ACP + H2O | cytosol | 4.2.1.59 | - | -
4mthex2eACP[c][e]:nad[c]P+ oxidoreductase (A-specific) | 4-methyl-trans-hex-2-enoyl-ACP + H+ + NADPH -> 4-methyl-hexanoyl-ACP + NADP+ | cytosol | 1.3.1.10 | BATR1942_RS01790 | -
4-methyl-hexanoyl-ACPmalonyl-[acyl-carrier-protein] C-acyltransferase (decarboxylating) | 4-methyl-hexanoyl-ACP + H+ + Malonyl-[acyl-carrier protein] -> 6-methyl-3-oxo-octanoyl-ACP + acyl carrier protein + CO2 | cytosol | 2.3.1.41 | (BATR1942_RS03215 or BATR1942_RS02675) and (BATR1942_RS03220 or BATR1942_RS00910) | -
6-methyl-3-oxo-octanoyl-ACPNADP+ oxidoreductase | 6-methyl-3-oxo-octanoyl-ACP + H+ + NADPH <-> 6-methyl-3-hydroxy-octanoyl-ACP + NADP+ | cytosol | 1.1.1.100 | BATR1942_RS07715 or BATR1942_RS05550 or BATR1942_RS16875 or BATR1942_RS00920 or BATR1942_RS11835 | -
6-methyl-3-hydroxy-octanoyl-ACP hydro-lyase | 6-methyl-3-hydroxy-octanoyl-ACP -> 6-methyl-trans-oct-2-enoyl-ACP + H2O | cytosol | 4.2.1.59 | - | -
6mtoct2eACP[c][e]:nad[c]P+ oxidoreductase (A-specific) | 6-methyl-trans-oct-2-enoyl-ACP + H+ + NADPH -> 6-methyl-octanoyl-ACP + NADP+ | cytosol | 1.3.1.10 | BATR1942_RS01790 | -
6-methyl-octanoyl-ACPmalonyl-[acyl-carrier-protein] C-acyltransferase (decarboxylating) | 6-methyl-octanoyl-ACP + H+ + Malonyl-[acyl-carrier protein] -> 8-methyl-3-oxo-decanoyl-ACP + acyl carrier protein + CO2 | cytosol | 2.3.1.41 | (BATR1942_RS03220 or BATR1942_RS00910) and (BATR1942_RS03215 or BATR1942_RS02675) | -
8-methyl-3-oxo-decanoyl-ACPNADP+ oxidoreductase | 8-methyl-3-oxo-decanoyl-ACP + H+ + NADPH <-> 8-methyl-3-hydroxy-decanoyl-ACP + NADP+ | cytosol | 1.1.1.100 | BATR1942_RS11835 or BATR1942_RS00920 or BATR1942_RS16875 or BATR1942_RS07715 or BATR1942_RS05550 | -
8-methyl-3-hydroxy-decanoyl-ACP hydro-lyase | 8-methyl-3-hydroxy-decanoyl-ACP -> 8-methyl-trans-dec-2-enoyl-ACP + H2O | cytosol | 4.2.1.59 | - | -
8mtdec2eACP[c][e]:nad[c]P+ oxidoreductase (A-specific) | 8-methyl-trans-dec-2-enoyl-ACP + H+ + NADPH -> 8-methyl-decanoyl-ACP + NADP+ | cytosol | 1.3.1.10 | BATR1942_RS01790 | -
8-methyl-decanoyl-ACPmalonyl-[acyl-carrier-protein] C-acyltransferase (decarboxylating) | 8-methyl-decanoyl-ACP + H+ + Malonyl-[acyl-carrier protein] -> 10-methyl-3-oxo-dodecanoyl-ACP + acyl carrier protein + CO2 | cytosol | 2.3.1.41 | (BATR1942_RS00910 or BATR1942_RS03220) and (BATR1942_RS02675 or BATR1942_RS03215) | -
10-methyl-3-oxo-dodecanoyl-ACPNADP+ oxidoreductase | 10-methyl-3-oxo-dodecanoyl-ACP + H+ + NADPH <-> 10-methyl-3-hydroxy-dodecanoyl-ACP + NADP+ | cytosol | 1.1.1.100 | BATR1942_RS05550 or BATR1942_RS07715 or BATR1942_RS16875 or BATR1942_RS00920 or BATR1942_RS11835 | -
10-methyl-3-hydroxy-dodecanoyl-ACP hydro-lyase | 10-methyl-3-hydroxy-dodecanoyl-ACP -> 10-methyl-trans-dodec-2-enoyl-ACP + H2O | cytosol | 4.2.1.59 | - | -
10mtddec2eACP[c][e]:nad[c]P+ oxidoreductase (A-specific) | 10-methyl-trans-dodec-2-enoyl-ACP + H+ + NADPH -> 10-methyl-dodecanoyl-ACP + NADP+ | cytosol | 1.3.1.10 | BATR1942_RS01790 | -
10-methyl-dodecanoyl-ACPmalonyl-[acyl-carrier-protein] C-acyltransferase (decarboxylating) | 10-methyl-dodecanoyl-ACP + H+ + Malonyl-[acyl-carrier protein] -> 12-methyl-3-oxo-tetra-decanoyl-ACP + acyl carrier protein + CO2 | cytosol | 2.3.1.41 | (BATR1942_RS03215 or BATR1942_RS02675) and (BATR1942_RS00910 or BATR1942_RS03220) | -
12-methyl-3-oxo-tetra-decanoyl-ACPNADP+ oxidoreductase | 12-methyl-3-oxo-tetra-decanoyl-ACP + H+ + NADPH <-> 12-methyl-3-hydroxy-tetra-decanoyl-ACP + NADP+ | cytosol | 1.1.1.100 | BATR1942_RS00920 or BATR1942_RS11835 or BATR1942_RS05550 or BATR1942_RS07715 or BATR1942_RS16875 | -
12-methyl-3-hydroxy-tetra-decanoyl-ACP hydro-lyase | 12-methyl-3-hydroxy-tetra-decanoyl-ACP -> 12-methyl-trans-tetra-dec-2-enoyl-ACP + H2O | cytosol | 4.2.1.59 | - | -
12mtmrs2eACP[c][e]:nad[c]P+ oxidoreductase (A-specific) | 12-methyl-trans-tetra-dec-2-enoyl-ACP + H+ + NADPH -> 12-methyl-tetra-decanoyl-ACP + NADP+ | cytosol | 1.3.1.10 | BATR1942_RS01790 | -
12-methyl-tetra-decanoyl-ACPmalonyl-[acyl-carrier-protein] C-acyltransferase (decarboxylating) | 12-methyl-tetra-decanoyl-ACP + H+ + Malonyl-[acyl-carrier protein] -> 14-methyl-3-oxo-hexa-decanoyl-ACP + acyl carrier protein + CO2 | cytosol | 2.3.1.41 | (BATR1942_RS00910 or BATR1942_RS03220) and (BATR1942_RS03215 or BATR1942_RS02675) | -
14-methyl-3-oxo-hexa-decanoyl-ACPNADP+ oxidoreductase | 14-methyl-3-oxo-hexa-decanoyl-ACP + H+ + NADPH <-> 14-methyl-3-hydroxy-hexa-decanoyl-ACP + NADP+ | cytosol | 1.1.1.100 | BATR1942_RS00920 or BATR1942_RS11835 or BATR1942_RS16875 or BATR1942_RS07715 or BATR1942_RS05550 | -
14-methyl-3-hydroxy-hexa-decanoyl-ACP hydro-lyase | 14-methyl-3-hydroxy-hexa-decanoyl-ACP -> 14-methyl-trans-hexa-dec-2-enoyl-ACP + H2O | cytosol | 4.2.1.59 | - | -
14mtpalm2eACP[c][e]:nad[c]P+ oxidoreductase (A-specific) | 14-methyl-trans-hexa-dec-2-enoyl-ACP + H+ + NADPH -> 14-methyl-hexa-decanoyl-ACP + NADP+ | cytosol | 1.3.1.10 | BATR1942_RS01790 | -
14-methyl-trans-hexa-dec-2-enoyl-ACPNAD+ oxidoreductase (A-specific) | 14-methyl-trans-hexa-dec-2-enoyl-ACP + H+ + NADH -> 14-methyl-hexa-decanoyl-ACP + NAD+ | cytosol | 1.3.1.9 | BATR1942_RS03420 | -
12-methyl-trans-tetra-dec-2-enoyl-ACPNAD+ oxidoreductase (A-specific) | 12-methyl-trans-tetra-dec-2-enoyl-ACP + H+ + NADH -> 12-methyl-tetra-decanoyl-ACP + NAD+ | cytosol | 1.3.1.9 | BATR1942_RS03420 | -
10-methyl-trans-dodec-2-enoyl-ACPNAD+ oxidoreductase (A-specific) | 10-methyl-trans-dodec-2-enoyl-ACP + H+ + NADH -> 10-methyl-dodecanoyl-ACP + NAD+ | cytosol | 1.3.1.9 | BATR1942_RS03420 | -
8-methyl-trans-dec-2-enoyl-ACPNAD+ oxidoreductase (A-specific) | 8-methyl-trans-dec-2-enoyl-ACP + H+ + NADH -> 8-methyl-decanoyl-ACP + NAD+ | cytosol | 1.3.1.9 | BATR1942_RS03420 | -
6-methyl-trans-oct-2-enoyl-ACPNAD+ oxidoreductase (A-specific) | 6-methyl-trans-oct-2-enoyl-ACP + H+ + NADH -> 6-methyl-octanoyl-ACP + NAD+ | cytosol | 1.3.1.9 | BATR1942_RS03420 | -
4-methyl-trans-hex-2-enoyl-ACPNAD+ oxidoreductase (A-specific) | 4-methyl-trans-hex-2-enoyl-ACP + H+ + NADH -> 4-methyl-hexanoyl-ACP + NAD+ | cytosol | 1.3.1.9 | BATR1942_RS03420 | -
enoyl-[acyl-carrier-protein] reductase (NADH) (n-C10:0) | H+ + NADH + trans-Dec-2-enoyl-[acyl-carrier protein] -> Decanoyl-ACP (n-C10:0ACP) + NAD+ | cytosol | 1.3.1.9 | BATR1942_RS03420 | -
3-oxoacyl-[acyl-carrier-protein] synthase (n-C12:0) | Decanoyl-ACP (n-C10:0ACP) + H+ + Malonyl-[acyl-carrier protein] -> 3-Oxododecanoyl-[acyl-carrier protein] + acyl carrier protein + CO2 | cytosol | 2.3.1.41 | (BATR1942_RS00910 or BATR1942_RS03220) and (BATR1942_RS02675 or BATR1942_RS03215) | -
3-oxoacyl-[acyl-carrier-protein] reductase (n-C12:0) | 3-Oxododecanoyl-[acyl-carrier protein] + H+ + NADPH <-> (R)-3-Hydroxydodecanoyl-[acyl-carrier protein] + NADP+ | cytosol | 1.1.1.100 | BATR1942_RS16875 or BATR1942_RS07715 or BATR1942_RS05550 or BATR1942_RS00920 or BATR1942_RS11835 | -
enoyl-[acyl-carrier-protein] reductase (NADPH) (n-C10:0) | H+ + NADPH + trans-Dec-2-enoyl-[acyl-carrier protein] -> Decanoyl-ACP (n-C10:0ACP) + NADP+ | cytosol | 1.3.1.10 | BATR1942_RS01790 | -
10mtundec2eACP[c][e]:nad[c]P+ oxidoreductase (A-specific) | 10-methyl-trans-undec-2-enoyl-ACP + H+ + NADPH -> 10-methyl-undecanoyl-ACP + NADP+ | cytosol | 1.3.1.10 | BATR1942_RS01790 | -
10-methyl-undecanoyl-ACPmalonyl-[acyl-carrier-protein] C-acyltransferase (decarboxylating) | 10-methyl-undecanoyl-ACP + H+ + Malonyl-[acyl-carrier protein] -> 12-methyl-3-oxo-tridecanoyl-ACP + acyl carrier protein + CO2 | cytosol | 2.3.1.41 | (BATR1942_RS02675 or BATR1942_RS03215) and (BATR1942_RS03220 or BATR1942_RS00910) | -
12-methyl-3-oxo-tridecanoyl-ACPNADP+ oxidoreductase | 12-methyl-3-oxo-tridecanoyl-ACP + H+ + NADPH <-> 12-methyl-3-hydroxy-tridecanoyl-ACP + NADP+ | cytosol | 1.1.1.100 | BATR1942_RS16875 or BATR1942_RS05550 or BATR1942_RS07715 or BATR1942_RS11835 or BATR1942_RS00920 | -
10-methyl-trans-undec-2-enoyl-ACPNAD+ oxidoreductase (A-specific) | 10-methyl-trans-undec-2-enoyl-ACP + H+ + NADH -> 10-methyl-undecanoyl-ACP + NAD+ | cytosol | 1.3.1.9 | BATR1942_RS03420 | -
enoyl-[acyl-carrier-protein] reductase (NADH) (n-C12:0) | H+ + NADH + trans-Dodec-2-enoyl-[acyl-carrier protein] -> Dodecanoyl-ACP (n-C12:0ACP) + NAD+ | cytosol | 1.3.1.9 | BATR1942_RS03420 | -
3-oxoacyl-[acyl-carrier-protein] synthase (n-C14:0) | Dodecanoyl-ACP (n-C12:0ACP) + H+ + Malonyl-[acyl-carrier protein] -> 3-Oxotetradecanoyl-[acyl-carrier protein] + acyl carrier protein + CO2 | cytosol | 2.3.1.41 | (BATR1942_RS00910 or BATR1942_RS03220) and (BATR1942_RS02675 or BATR1942_RS03215) | -
3-oxoacyl-[acyl-carrier-protein] reductase (n-C14:0) | 3-Oxotetradecanoyl-[acyl-carrier protein] + H+ + NADPH <-> (R)-3-Hydroxytetradecanoyl-[acyl-carrier protein] + NADP+ | cytosol | 1.1.1.100 | BATR1942_RS00920 or BATR1942_RS11835 or BATR1942_RS07715 or BATR1942_RS05550 or BATR1942_RS16875 | -
enoyl-[acyl-carrier-protein] reductase (NADPH) (n-C12:0) | H+ + NADPH + trans-Dodec-2-enoyl-[acyl-carrier protein] -> Dodecanoyl-ACP (n-C12:0ACP) + NADP+ | cytosol | 1.3.1.10 | BATR1942_RS01790 | -
12mttritec2eACP[c][e]:nad[c]P+ oxidoreductase (A-specific) | 12-methyl-trans-tridec-2-enoyl-ACP + H+ + NADPH -> 12-methyl-tridecanoyl-ACP + NADP+ | cytosol | 1.3.1.10 | BATR1942_RS01790 | -
12-methyl-tridecanoyl-ACPmalonyl-[acyl-carrier-protein] C-acyltransferase (decarboxylating) | 12-methyl-tridecanoyl-ACP + H+ + Malonyl-[acyl-carrier protein] -> 14-methyl-3-oxo-pentadecanoyl-ACP + acyl carrier protein + CO2 | cytosol | 2.3.1.41 | (BATR1942_RS03220 or BATR1942_RS00910) and (BATR1942_RS03215 or BATR1942_RS02675) | -
14-methyl-3-oxo-pentadecanoyl-ACPNADP+ oxidoreductase | 14-methyl-3-oxo-pentadecanoyl-ACP + H+ + NADPH <-> 14-methyl-3-hydroxy-pentadecanoyl-ACP + NADP+ | cytosol | 1.1.1.100 | BATR1942_RS00920 or BATR1942_RS11835 or BATR1942_RS16875 or BATR1942_RS07715 or BATR1942_RS05550 | -
12-methyl-trans-tridec-2-enoyl-ACPNAD+ oxidoreductase (A-specific) | 12-methyl-trans-tridec-2-enoyl-ACP + H+ + NADH -> 12-methyl-tridecanoyl-ACP + NAD+ | cytosol | 1.3.1.9 | BATR1942_RS03420 | -
enoyl-[acyl-carrier-protein] reductase (NADH) (n-C14:0) | H+ + NADH + trans-Tetradec-2-enoyl-[acyl-carrier protein] -> Myristoyl-ACP (n-C14:0ACP) + NAD+ | cytosol | 1.3.1.9 | BATR1942_RS03420 | -
3-oxoacyl-[acyl-carrier-protein] synthase (n-C16:0) | H+ + Malonyl-[acyl-carrier protein] + Myristoyl-ACP (n-C14:0ACP) -> 3-Oxohexadecanoyl-[acyl-carrier protein] + acyl carrier protein + CO2 | cytosol | 2.3.1.41 | (BATR1942_RS00910 or BATR1942_RS03220) and (BATR1942_RS02675 or BATR1942_RS03215) | -
3-oxoacyl-[acyl-carrier-protein] reductase (n-C16:0) | 3-Oxohexadecanoyl-[acyl-carrier protein] + H+ + NADPH <-> R-3-hydroxypalmitoyl-[acyl-carrier protein] + NADP+ | cytosol | 1.1.1.100 | BATR1942_RS00920 or BATR1942_RS11835 or BATR1942_RS16875 or BATR1942_RS07715 or BATR1942_RS05550 | -
enoyl-[acyl-carrier-protein] reductase (NADPH) (n-C14:0) | H+ + NADPH + trans-Tetradec-2-enoyl-[acyl-carrier protein] -> Myristoyl-ACP (n-C14:0ACP) + NADP+ | cytosol | 1.3.1.10 | BATR1942_RS01790 | -
14mtpentdec2eACP[c][e]:nad[c]P+ oxidoreductase (A-specific) | 14-methyl-trans-pentadec-2-enoyl-ACP + H+ + NADPH -> 14-methyl-pentadecanoyl-ACP + NADP+ | cytosol | 1.3.1.10 | BATR1942_RS01790 | -
14-methyl-trans-pentadec-2-enoyl-ACPNAD+ oxidoreductase (A-specific) | 14-methyl-trans-pentadec-2-enoyl-ACP + H+ + NADH -> 14-methyl-pentadecanoyl-ACP + NAD+ | cytosol | 1.3.1.9 | BATR1942_RS03420 | -
enoyl-[acyl-carrier-protein] reductase (NADH) (n-C16:0) | H+ + NADH + trans-Hexadec-2-enoyl-[acyl-carrier protein] -> NAD+ + Palmitoyl-ACP (n-C16:0ACP) | cytosol | 1.3.1.9 | BATR1942_RS03420 | -
3-oxoacyl-[acyl-carrier-protein] synthase (n-C18:0) | H+ + Malonyl-[acyl-carrier protein] + Palmitoyl-ACP (n-C16:0ACP) -> 3-Oxooctadecanoyl-[acyl-carrier protein] + acyl carrier protein + CO2 | cytosol | 2.3.1.41 | (BATR1942_RS02675 or BATR1942_RS03215) and (BATR1942_RS03220 or BATR1942_RS00910) | -
3-oxoacyl-[acyl-carrier-protein] reductase (n-C18:0) | 3-Oxooctadecanoyl-[acyl-carrier protein] + H+ + NADPH <-> (R)-3-Hydroxyoctadecanoyl-[acyl-carrier protein] + NADP+ | cytosol | 1.1.1.100 | BATR1942_RS11835 or BATR1942_RS00920 or BATR1942_RS16875 or BATR1942_RS07715 or BATR1942_RS05550 | -
enoyl-[acyl-carrier-protein] reductase (NADPH) (n-C16:0) | H+ + NADPH + trans-Hexadec-2-enoyl-[acyl-carrier protein] -> NADP+ + Palmitoyl-ACP (n-C16:0ACP) | cytosol | 1.3.1.10 | BATR1942_RS01790 | -
enoyl-[acyl-carrier-protein] reductase (NADH) (n-C18:0) | H+ + NADH + trans-octadec-2-enoyl-[acyl-carrier protein] -> NAD+ + Octadecanoyl-ACP (n-C18:0ACP) | cytosol | 1.3.1.9 | BATR1942_RS03420 | -
enoyl-[acyl-carrier-protein] reductase (NADPH) (n-C18:0) | H+ + NADPH + trans-octadec-2-enoyl-[acyl-carrier protein] -> NADP+ + Octadecanoyl-ACP (n-C18:0ACP) | cytosol | 1.3.1.10 | BATR1942_RS01790 | -
enoyl-[acyl-carrier-protein] reductase (NADH) (n-C4:0) | But-2-enoyl-[acyl-carrier protein] + H+ + NADH -> Butyryl-ACP (n-C4:0ACP) + NAD+ | cytosol | 1.3.1.9 | BATR1942_RS03420 | -
3-oxoacyl-[acyl-carrier-protein] synthase (n-C6:0) | Butyryl-ACP (n-C4:0ACP) + H+ + Malonyl-[acyl-carrier protein] -> 3-Oxohexanoyl-[acyl-carrier protein] + acyl carrier protein + CO2 | cytosol | 2.3.1.41 | (BATR1942_RS03220 or BATR1942_RS00910) and (BATR1942_RS02675 or BATR1942_RS03215) | -
3-oxoacyl-[acyl-carrier-protein] reductase (n-C6:0) | 3-Oxohexanoyl-[acyl-carrier protein] + H+ + NADPH <-> (R)-3-Hydroxyhexanoyl-[acyl-carrier protein] + NADP+ | cytosol | 1.1.1.100 | BATR1942_RS11835 or BATR1942_RS00920 or BATR1942_RS05550 or BATR1942_RS07715 or BATR1942_RS16875 | -
enoyl-[acyl-carrier-protein] reductase (NADPH) (n-C4:0) | But-2-enoyl-[acyl-carrier protein] + H+ + NADPH -> Butyryl-ACP (n-C4:0ACP) + NADP+ | cytosol | 1.3.1.10 | BATR1942_RS01790 | -
4mtpent2eACP[c][e]:nad[c]P+ oxidoreductase (A-specific) | 4-methyl-trans-pent-2-enoyl-ACP + H+ + NADPH -> 4-methyl-pentanoyl-ACP + NADP+ | cytosol | 1.3.1.10 | BATR1942_RS01790 | -
4-methyl-pentanoyl-ACPmalonyl-[acyl-carrier-protein] C-acyltransferase (decarboxylating) | 4-methyl-pentanoyl-ACP + H+ + Malonyl-[acyl-carrier protein] -> 6-methyl-3-oxo-heptanoyl-ACP + acyl carrier protein + CO2 | cytosol | 2.3.1.41 | (BATR1942_RS00910 or BATR1942_RS03220) and (BATR1942_RS03215 or BATR1942_RS02675) | -
6-methyl-3-oxo-heptanoyl-ACPNADP+ oxidoreductase | 6-methyl-3-oxo-heptanoyl-ACP + H+ + NADPH <-> 6-methyl-3-hydroxy-heptanoyl-ACP + NADP+ | cytosol | 1.1.1.100 | BATR1942_RS16875 or BATR1942_RS05550 or BATR1942_RS07715 or BATR1942_RS11835 or BATR1942_RS00920 | -
4-methyl-trans-pent-2-enoyl-ACPNAD+ oxidoreductase (A-specific) | 4-methyl-trans-pent-2-enoyl-ACP + H+ + NADH -> 4-methyl-pentanoyl-ACP + NAD+ | cytosol | 1.3.1.9 | BATR1942_RS03420 | -
enoyl-[acyl-carrier-protein] reductase (NADH) (n-C6:0) | H+ + NADH + trans-Hex-2-enoyl-[acyl-carrier protein] -> Hexanoyl-ACP (n-C6:0ACP) + NAD+ | cytosol | 1.3.1.9 | BATR1942_RS03420 | -
3-oxoacyl-[acyl-carrier-protein] synthase (n-C8:0) | H+ + Hexanoyl-ACP (n-C6:0ACP) + Malonyl-[acyl-carrier protein] -> 3-Oxooctanoyl-[acyl-carrier protein] + acyl carrier protein + CO2 | cytosol | 2.3.1.41 | (BATR1942_RS03215 or BATR1942_RS02675) and (BATR1942_RS00910 or BATR1942_RS03220) | -
3-oxoacyl-[acyl-carrier-protein] reductase (n-C8:0) | 3-Oxooctanoyl-[acyl-carrier protein] + H+ + NADPH <-> (R)-3-Hydroxyoctanoyl-[acyl-carrier protein] + NADP+ | cytosol | 1.1.1.100 | BATR1942_RS16875 or BATR1942_RS07715 or BATR1942_RS05550 or BATR1942_RS11835 or BATR1942_RS00920 | -
enoyl-[acyl-carrier-protein] reductase (NADPH) (n-C6:0) | H+ + NADPH + trans-Hex-2-enoyl-[acyl-carrier protein] -> Hexanoyl-ACP (n-C6:0ACP) + NADP+ | cytosol | 1.3.1.10 | BATR1942_RS01790 | -
6mthept2eACP[c][e]:nad[c]P+ oxidoreductase (A-specific) | 6-methyl-trans-hept-2-enoyl-ACP + H+ + NADPH -> 6-methyl-heptanoyl-ACP + NADP+ | cytosol | 1.3.1.10 | BATR1942_RS01790 | -
6-methyl-heptanoyl-ACPmalonyl-[acyl-carrier-protein] C-acyltransferase (decarboxylating) | 6-methyl-heptanoyl-ACP + H+ + Malonyl-[acyl-carrier protein] -> 8-methyl-3-oxo-nonanoyl-ACP + acyl carrier protein + CO2 | cytosol | 2.3.1.41 | (BATR1942_RS02675 or BATR1942_RS03215) and (BATR1942_RS03220 or BATR1942_RS00910) | -
8-methyl-3-oxo-nonanoyl-ACPNADP+ oxidoreductase | 8-methyl-3-oxo-nonanoyl-ACP + H+ + NADPH <-> 8-methyl-3-hydroxy-nonanoyl-ACP + NADP+ | cytosol | 1.1.1.100 | BATR1942_RS07715 or BATR1942_RS05550 or BATR1942_RS16875 or BATR1942_RS00920 or BATR1942_RS11835 | -
6-methyl-trans-hept-2-enoyl-ACPNAD+ oxidoreductase (A-specific) | 6-methyl-trans-hept-2-enoyl-ACP + H+ + NADH -> 6-methyl-heptanoyl-ACP + NAD+ | cytosol | 1.3.1.9 | BATR1942_RS03420 | -
enoyl-[acyl-carrier-protein] reductase (NADH) (n-C8:0) | H+ + NADH + trans-Oct-2-enoyl-[acyl-carrier protein] -> NAD+ + Octanoyl-ACP (n-C8:0ACP) | cytosol | 1.3.1.9 | BATR1942_RS03420 | -
3-oxoacyl-[acyl-carrier-protein] synthase (n-C10:0) | H+ + Malonyl-[acyl-carrier protein] + Octanoyl-ACP (n-C8:0ACP) -> 3-Oxodecanoyl-[acyl-carrier protein] + acyl carrier protein + CO2 | cytosol | 2.3.1.41 | (BATR1942_RS00910 or BATR1942_RS03220) and (BATR1942_RS02675 or BATR1942_RS03215) | -
3-oxoacyl-[acyl-carrier-protein] reductase (n-C10:0) | 3-Oxodecanoyl-[acyl-carrier protein] + H+ + NADPH <-> (R)-3-Hydroxydecanoyl-[acyl-carrier protein] + NADP+ | cytosol | 1.1.1.100 | BATR1942_RS05550 or BATR1942_RS07715 or BATR1942_RS16875 or BATR1942_RS11835 or BATR1942_RS00920 | -
enoyl-[acyl-carrier-protein] reductase (NADPH) (n-C8:0) | H+ + NADPH + trans-Oct-2-enoyl-[acyl-carrier protein] -> NADP+ + Octanoyl-ACP (n-C8:0ACP) | cytosol | 1.3.1.10 | BATR1942_RS01790 | -
8mtnon2eACP[c][e]:nad[c]P+ oxidoreductase (A-specific) | 8-methyl-trans-non-2-enoyl-ACP + H+ + NADPH -> 8-methyl-nonanoyl-ACP + NADP+ | cytosol | 1.3.1.10 | BATR1942_RS01790 | -
8-methyl-nonanoyl-ACPmalonyl-[acyl-carrier-protein] C-acyltransferase (decarboxylating) | 8-methyl-nonanoyl-ACP + H+ + Malonyl-[acyl-carrier protein] -> 10-methyl-3-oxo-undecanoyl-ACP + acyl carrier protein + CO2 | cytosol | 2.3.1.41 | (BATR1942_RS03220 or BATR1942_RS00910) and (BATR1942_RS02675 or BATR1942_RS03215) | -
10-methyl-3-oxo-undecanoyl-ACPNADP+ oxidoreductase | 10-methyl-3-oxo-undecanoyl-ACP + H+ + NADPH <-> 10-methyl-3-hydroxy-undecanoyl-ACP + NADP+ | cytosol | 1.1.1.100 | BATR1942_RS00920 or BATR1942_RS11835 or BATR1942_RS16875 or BATR1942_RS05550 or BATR1942_RS07715 | -
8-methyl-trans-non-2-enoyl-ACPNAD+ oxidoreductase (A-specific) | 8-methyl-trans-non-2-enoyl-ACP + H+ + NADH -> 8-methyl-nonanoyl-ACP + NAD+ | cytosol | 1.3.1.9 | BATR1942_RS03420 | -
3-hydroxyacyl-CoA dehydratase (3-hydroxyisobutyryl-CoA) | 2-Methylprop-2-enoyl-CoA + H2O -> (S)-3-Hydroxyisobutyryl-CoA | cytosol | 4.2.1.17 | WP_003328841.1 or WP_003327763.1 or BATR1942_RS11430 or BATR1942_RS06180 or WP_003328842.1 or WP_003325180.1 or WP_003327703.1 | -
3-hydroxyacyl-CoA ((R)-3-hydroxybutanoyl-CoA) | (R)-3-hydroxybutanoyl-CoA(4-) <-> crotonoyl-CoA(4-) + H2O | cytosol | 4.2.1.55 | WP_003328767.1 | -
3-hydroxyacyl-CoA dehydratase (3-hydroxybutanoyl-CoA) | (S)-3-hydroxybutanoyl-CoA(4-) <-> crotonoyl-CoA(4-) + H2O | cytosol | 4.2.1.17 | WP_003327703.1 or WP_003325180.1 or WP_003328842.1 or BATR1942_RS06180 or WP_003328841.1 or BATR1942_RS11430 or WP_003327763.1 | -
2-Methylprop-2-enoyl-CoA (2-Methylbut-2-enoyl-CoA) | 2-methylcrotonoyl-CoA(4-) + H2O <-> (2S,3S)-3-hydroxy-2-methylbutanoyl-CoA(4-) | cytosol | 4.2.1.17 | (WP_003325180.1 or WP_003327703.1 or WP_003328841.1 or BATR1942_RS11430 or WP_003327763.1 or WP_003328842.1 or BATR1942_RS06180) or BATR1942_RS13735 | -
3-hydroxyacyl-CoA dehydrogenase (2-Methylacetoacetyl-CoA) | (2S,3S)-3-hydroxy-2-methylbutanoyl-CoA(4-) + NAD+ <-> 2-methylacetoacetyl-CoA(4-) + H+ + NADH | cytosol | 1.1.1.35 | ((BATR1942_RS13735 or WP_003327006.1) and BATR1942_RS13735) or (BATR1942_RS13735 or WP_003327006.1) | -
Fatty-Acid- Coenzyme A Ligase (Tetradecanoate) | ATP + CoA + tetradecanoate (n-C14:0) -> AMP + Diphosphate + Tetradecanoyl-CoA (n-C14:0CoA) | cytosol | 6.2.1.3 | BATR1942_RS07080 or BATR1942_RS02710 or BATR1942_RS18925 or WP_003327720.1 or BATR1942_RS06920 or BATR1942_RS20080 or WP_003325178.1 or BATR1942_RS07070 or BATR1942_RS11440 | -
C160 Fatty Acid Activation | ATP + CoA + Hexadecanoate (n-C16:0) -> AMP + Palmitoyl-CoA (n-C16:0CoA) + Diphosphate | cytosol | 6.2.1.3 | BATR1942_RS06920 or BATR1942_RS20080 or WP_003325178.1 or BATR1942_RS07070 or BATR1942_RS11440 or BATR1942_RS07080 or BATR1942_RS02710 or BATR1942_RS18925 or WP_003327720.1 | -
Fatty-Acid- Coenzyme A Ligase (Hexadecenoate) | ATP + CoA + Hexadecenoate (n-C16:1) <-> AMP + Hexadecenoyl-CoA (n-C16:1CoA) + Diphosphate | cytosol | - | BATR1942_RS11440 or BATR1942_RS07070 or WP_003325178.1 or BATR1942_RS20080 or BATR1942_RS06920 or BATR1942_RS18925 or WP_003327720.1 or BATR1942_RS02710 or BATR1942_RS07080 | -
C180 Fatty Acid Activation | ATP + CoA + octadecanoate (n-C18:0) -> AMP + Diphosphate + Stearoyl-CoA (n-C18:0CoA) | cytosol | 6.2.1.3 | WP_003327720.1 or BATR1942_RS18925 or BATR1942_RS02710 or BATR1942_RS07080 or BATR1942_RS07070 or WP_003325178.1 or BATR1942_RS11440 or BATR1942_RS20080 or BATR1942_RS06920 | -
C181 Fatty Acid Activation | ATP + CoA + octadecenoate (n-C18:1) -> AMP + Octadecenoyl-CoA (n-C18:1CoA) + Diphosphate | cytosol | 6.2.1.3 | BATR1942_RS11440 or WP_003325178.1 or BATR1942_RS07070 or BATR1942_RS06920 or BATR1942_RS20080 or BATR1942_RS18925 or WP_003327720.1 or BATR1942_RS07080 or BATR1942_RS02710 | -
fatty-acid--CoA ligase (ANTEISO15) | ATP + CoA + Fatty acid (Anteiso-C15:0) <-> fa4coa,Anteiso-C15:0 CoA Anteisopentadecanoyl-CoA + AMP + Diphosphate | cytosol | 6.2.1.3 | BATR1942_RS07080 or BATR1942_RS02710 or BATR1942_RS18925 or WP_003327720.1 or BATR1942_RS06920 or BATR1942_RS20080 or BATR1942_RS11440 or WP_003325178.1 or BATR1942_RS07070 | -
fatty-acid--CoA ligase (ANTEISO17) | ATP + CoA + Fatty acid (Anteiso-C17:0) <-> fa12coa,Anteiso-C17:0 CoA Anteisoheptadecanoyl-CoA + AMP + Diphosphate | cytosol | 6.2.1.3 | BATR1942_RS06920 or BATR1942_RS20080 or WP_003325178.1 or BATR1942_RS07070 or BATR1942_RS11440 or BATR1942_RS07080 or BATR1942_RS02710 or WP_003327720.1 or BATR1942_RS18925 | -
fatty-acid--CoA ligase (ISO14) | ATP + CoA + Fatty acid (Iso-C14:0) <-> AMP + fa1coa,Iso-C14:0 CoA Isotetradecanoyl-CoA + Diphosphate | cytosol | 6.2.1.3 | BATR1942_RS20080 or BATR1942_RS06920 or BATR1942_RS07070 or WP_003325178.1 or BATR1942_RS11440 or BATR1942_RS02710 or BATR1942_RS07080 or WP_003327720.1 or BATR1942_RS18925 | -
fatty-acid--CoA ligase (ISO15) | ATP + CoA + Fatty acid (Iso-C15:0) <-> AMP + fa3coa,Iso-C15:0 CoA Isopentadecanoyl-CoA + Diphosphate | cytosol | 6.2.1.3 | BATR1942_RS06920 or BATR1942_RS20080 or WP_003325178.1 or BATR1942_RS07070 or BATR1942_RS11440 or BATR1942_RS07080 or BATR1942_RS02710 or WP_003327720.1 or BATR1942_RS18925 | -
fatty-acid--CoA ligase (ISO16) | ATP + CoA + Fatty acid (iso-C16:0) <-> AMP + fa6coa,Iso-C16:0 CoA Isohexadecanoyl-CoA + Diphosphate | cytosol | 6.2.1.3 | BATR1942_RS11440 or BATR1942_RS07070 or WP_003325178.1 or BATR1942_RS20080 or BATR1942_RS06920 or WP_003327720.1 or BATR1942_RS18925 or BATR1942_RS02710 or BATR1942_RS07080 | -
fatty-acid--CoA ligase (ISO17) | ATP + CoA + Fatty acid (Iso-C17:0) <-> AMP + fa11coa, Iso-C17:0 CoA Isoheptadecanoyl-CoA + Diphosphate | cytosol | 6.2.1.3 | BATR1942_RS07080 or BATR1942_RS02710 or WP_003327720.1 or BATR1942_RS18925 or BATR1942_RS06920 or BATR1942_RS20080 or BATR1942_RS11440 or WP_003325178.1 or BATR1942_RS07070 | -
3-hydroxyacyl-CoA dehydrogenase (acetoacetyl-CoA) | Acetoacetyl-CoA + H+ + NADH <-> (S)-3-hydroxybutanoyl-CoA(4-) + NAD+ | cytosol | 1.1.1.35 | (BATR1942_RS13735 and (WP_003327006.1 or BATR1942_RS13735)) or (BATR1942_RS13735 or WP_003327006.1) | -
3-hydroxyacyl-CoA dehydrogenase (3-oxohexanoyl-CoA) | 3-Oxohexanoyl-CoA + H+ + NADH <-> (S)-3-Hydroxyhexanoyl-CoA + NAD+ | cytosol | 1.1.1.35 | ((WP_003327006.1 or BATR1942_RS13735) and BATR1942_RS13735) or (WP_003327006.1 or BATR1942_RS13735) | -
3-hydroxyacyl-CoA dehydrogenase (3-oxooctanoyl-CoA) | 3-Oxooctanoyl-CoA + H+ + NADH <-> (S)-3-Hydroxyoctanoyl-CoA + NAD+ | cytosol | 1.1.1.35 | (BATR1942_RS13735 and (WP_003327006.1 or BATR1942_RS13735)) or (BATR1942_RS13735 or WP_003327006.1) | -
3-hydroxyacyl-CoA dehydratase (3-hydroxyoctanoyl-CoA) | (S)-3-Hydroxyoctanoyl-CoA <-> H2O + trans-Oct-2-enoyl-CoA | cytosol | 4.2.1.17 | BATR1942_RS06180 or WP_003328842.1 or WP_003327763.1 or WP_003328841.1 or BATR1942_RS11430 or WP_003327703.1 or WP_003325180.1 | -
3-hydroxyacyl-CoA dehydrogenase (3-oxodecanoyl-CoA) | 3-Oxodecanoyl-CoA + H+ + NADH <-> (S)-3-Hydroxydecanoyl-CoA + NAD+ | cytosol | 1.1.1.35 | (BATR1942_RS13735 and (WP_003327006.1 or BATR1942_RS13735)) or (BATR1942_RS13735 or WP_003327006.1) | -
3-hydroxyacyl-CoA dehydratase (3-hydroxydecanoyl-CoA) | (S)-3-Hydroxydecanoyl-CoA <-> trans-Dec-2-enoyl-CoA + H2O | cytosol | 4.2.1.17 | BATR1942_RS11430 or WP_003328841.1 or WP_003327763.1 or BATR1942_RS06180 or WP_003328842.1 or WP_003325180.1 or WP_003327703.1 | -
3-hydroxyacyl-CoA dehydrogenase (3-oxododecanoyl-CoA) | 3-Oxododecanoyl-CoA + H+ + NADH <-> (S)-3-Hydroxydodecanoyl-CoA + NAD+ | cytosol | 1.1.1.35 | ((WP_003327006.1 or BATR1942_RS13735) and BATR1942_RS13735) or (WP_003327006.1 or BATR1942_RS13735) | -
3-hydroxyacyl-CoA dehydratase (3-hydroxydodecanoyl-CoA) | (S)-3-Hydroxydodecanoyl-CoA <-> trans-Dodec-2-enoyl-CoA + H2O | cytosol | 4.2.1.17 | WP_003327703.1 or WP_003325180.1 or BATR1942_RS06180 or WP_003328842.1 or BATR1942_RS11430 or WP_003328841.1 or WP_003327763.1 | -
3-hydroxyacyl-CoA dehydrogenase (3-oxotetradecanoyl-CoA) | 3-Oxotetradecanoyl-CoA + H+ + NADH <-> (S)-3-Hydroxytetradecanoyl-CoA + NAD+ | cytosol | 1.1.1.35 | ((BATR1942_RS13735 or WP_003327006.1) and BATR1942_RS13735) or (BATR1942_RS13735 or WP_003327006.1) | -
3-hydroxyacyl-CoA dehydratase (3-hydroxytetradecanoyl-CoA) | (S)-3-Hydroxytetradecanoyl-CoA <-> H2O + trans-Tetradec-2-enoyl-CoA | cytosol | 4.2.1.17 | WP_003328842.1 or BATR1942_RS06180 or WP_003328841.1 or BATR1942_RS11430 or WP_003327763.1 or WP_003327703.1 or WP_003325180.1 | -
3-hydroxyacyl-CoA dehydrogenase (3-oxohexadecanoyl-CoA) | 3-oxopalmitoyl-CoA(4-) + H+ + NADH <-> (S)-3-Hydroxyhexadecanoyl-CoA + NAD+ | cytosol | 1.1.1.35 | ((WP_003327006.1 or BATR1942_RS13735) and BATR1942_RS13735) or (BATR1942_RS13735 or WP_003327006.1) | -
3-hydroxyacyl-CoA dehydratase (3-hydroxyhexadecanoyl-CoA) | (S)-3-Hydroxyhexadecanoyl-CoA <-> H2O + trans-Hexadec-2-enoyl-CoA | cytosol | 4.2.1.17 | WP_003327703.1 or WP_003325180.1 or BATR1942_RS06180 or WP_003328842.1 or WP_003328841.1 or WP_003327763.1 or BATR1942_RS11430 | -
3-hydroxyadipyl-CoA dehydrogenase (NADH) | (3S)-3-Hydroxyadipyl-CoA + NAD+ -> H+ + NADH + 3-Oxoadipyl-CoA | cytosol | 1.1.1.35 | ((BATR1942_RS13735 or WP_003327006.1) and BATR1942_RS13735) or (BATR1942_RS13735 or WP_003327006.1) | -
beta-ketoacyl-ACP synthase | Acetyl-ACP + H+ + Malonyl-[acyl-carrier protein] -> acyl carrier protein + Acetoacetyl-ACP + CO2 | cytosol | 2.3.1.41 | (BATR1942_RS00910 or BATR1942_RS03220) and (BATR1942_RS02675 or BATR1942_RS03215) | -
3-oxoacyl-[acyl-carrier-protein] reductase (n-C4:0) | Acetoacetyl-ACP + H+ + NADPH <-> (3R)-3-Hydroxyacyl-[acyl-carrier protein] + NADP+ | cytosol | 1.1.1.100 | BATR1942_RS16875 or BATR1942_RS05550 or BATR1942_RS07715 or BATR1942_RS00920 or BATR1942_RS11835 | -